Histidine metabolism in an organism or community that the file does not name
Subsystem of 1496.3073.PATRIC.KEGGprot.bhi (csbl/cdifficile_diet_interactions), a genome-scale metabolic model of an organism or community that the file does not name. It holds 14 reactions and 21 genes.
The model file names no subsystems; reactions are grouped by the subsystem or pathway that their identifiers have in BiGG, VMH, KEGG or MetaCyc, so a group may be only a fragment of its pathway.
The model names genes by KEGG entries, such as cdc:CD196_1419. These are probably homologs, not this organism's own genes.

reaction | equation | compartment | EC | gene rule | PMID
rxn19213_c: Phosphoribosyladenosine Triphosphate:Pyrophosphate Phosphoribosyltransferase | ATP + PRPP → Phosphoribosyl-ATP + PPi + H+ | cytosol | 2.4.2.17 | cdc:CD196_1419 or cdf:CD630_15480 | -
rxn19898_c: Phosphoribosyl-Atp Pyrophosphatase | H2O + Phosphoribosyl-ATP → Phosphoribosyl-AMP + PPi + 2 H+ | cytosol | 3.6.1.31 | cdf:CD630_15540 | -
rxn30697_c: 1-(5-phospho-D-ribosyl)-AMP 1,6-hydrolase | H2O + Phosphoribosyl-AMP ⇌ phosphoribosylformiminoaicar-phosphate | cytosol | 3.5.4.19 | cdf:CD630_15540 | -
rxn20608_c: 1-(5-Phosphoribosyl)-5-[(5-Phosphoribosylamino)Methylideneamino]Imidazole-4-Carboxamide Ketol-Isomerase | phosphoribosylformiminoaicar-phosphate ⇌ phosphoribulosylformimino-AICAR-phosphate | cytosol | 5.3.1.16 | cdf:CD630_15520 | -
rxn19830_c: GLUTAMIDOTRANS-RXN | phosphoribulosylformimino-AICAR-phosphate + L-Glutamine → D-erythro-imidazol-glycerol-phosphate + AICAR + L-Glutamate + H+ | cytosol | 2.4.2.-, 4.1.3.-, 4.3.2.10 | cdf:CD630_15510 or cdf:CD630_15530 | -
rxn38148_c: 5-Amino-2-oxopentanoate:2-oxoglutarate aminotransferase | imidazole acetol-phosphate + L-Glutamate ⇌ 2-Oxoglutarate + L-histidinol-phosphate | cytosol | 2.6.1.9 | cdf:CD630_22000 or tep:TepRe1_2041 or cdf:CD630_15490 | -
rxn30698_c: HISTIDPHOS-RXN | L-histidinol-phosphate + H2O → L-Histidinol + Phosphate | cytosol | 3.1.3.15 | pste:PSTEL_21570 or cdf:CD630_21910 or cdf:CD630_07370 or ert:EUR_24750 or meku:HUW50_06775 or cdf:CD630_10690 | -
rxn19896_c: Histidinol dehydrogenase | NAD + L-Histidinol ⇌ NADH + H+ + L-Histidinal | cytosol | 1.1.1.23 | cdf:CD630_15820 | -
rxn19892_c: Histidinal dehydrogenase | L-Histidinal + H2O + NAD ⇌ L-Histidine + NADH + 2 H+ | cytosol | 1.1.1.23 | cdf:CD630_15820 | -
rxn01641_c: 5-Formiminotetrahydrofolate:L-glutamate N-formiminotransferase | 5-Formiminotetrahydrofolate + L-Glutamate ⇌ Tetrahydrofolate + N-Formimino-L-glutamate | cytosol | 2.1.2.5 | bbau:AEM51_01765 | -
rxn30708_c: D-erythro-1-(Imidazol-4-yl)glycerol 3-phosphate hydro-lyase | D-erythro-imidazol-glycerol-phosphate → H2O + imidazole acetol-phosphate | cytosol | 4.2.1.19 | cdf:CD630_15500 | -
rxn01642_c: 4-imidazolone-5-propanoate amidohydrolase | 4-Imidazolone-5-propanoate + H2O → N-Formimino-L-glutamate | cytosol | 3.5.2.7 | abi:Aboo_1291 or tpk:JO40_03860 | -
rxn32516_c: Imidazole acetaldehyde:NAD+ oxidoreductase | Imidazole acetaldehyde + H2O + NAD ⇌ 4-Imidazoleacetate + NADH + 2 H+ | cytosol | 1.2.1.3 | cdf:CD630_22060 | -
rxn02085_c: 4,5-Dihydro-4-oxo-5-imidazolepropanoate hydro-lyase | 4-Imidazolone-5-propanoate ⇌ Urocanate + H2O | cytosol | 4.2.1.49 | - | -

Genes: cdf:CD630_15510, cdf:CD630_15530, cdf:CD630_15520, pste:PSTEL_21570, cdf:CD630_21910, cdf:CD630_07370, ert:EUR_24750, meku:HUW50_06775, cdf:CD630_10690, cdc:CD196_1419, cdf:CD630_15480, cdf:CD630_22000, tep:TepRe1_2041, cdf:CD630_15490, cdf:CD630_15820, cdf:CD630_15500, abi:Aboo_1291, tpk:JO40_03860, cdf:CD630_22060, bbau:AEM51_01765, cdf:CD630_15540